Threonine and Lysine Metabolism in an organism or community that the file does not name
Subsystem of P3_C1 (Mvgnu/glyclact), a genome-scale metabolic model of an organism or community that the file does not name. It holds 16 reactions and 14 genes.
The model file names no subsystems; reactions are grouped by the subsystem or pathway that their identifiers have in BiGG, VMH, KEGG or MetaCyc, so a group may be only a fragment of its pathway.

1. Aspartate kinase, EC 2.7.2.4
   L-Aspartate + ATP ⇌ 4-Phospho-L-aspartate + ADP  (cytosol)
   Genes: JPAIHIEJ_02236

2. Aspartate-semialdehyde dehydrogenase, EC 1.2.1.11
   L-Aspartate 4-semialdehyde + NADP+ + Phosphate ⇌ 4-Phospho-L-aspartate + H+ + NADPH  (cytosol)
   Genes: JPAIHIEJ_00787

3. L-allo-threonine dehydrogenase, EC 1.1.1.381
   L-Allo-threonine + NADP+ ⇌ L-2-Amino-3-oxobutanoate + H+ + NADPH  (cytosol)
   Genes: JPAIHIEJ_01615 or JPAIHIEJ_01672

4. Homoserine dehydrogenase (NADPH), EC 1.1.1.3
   L-Homoserine + NADP+ ⇌ L-Aspartate 4-semialdehyde + H+ + NADPH  (cytosol)
   Genes: JPAIHIEJ_00656

5. Dihydrodipicolinate synthase
   L-Aspartate 4-semialdehyde + Pyruvate → 2,3-Dihydrodipicolinate + 2 H2O + H+  (cytosol)
   Genes: JPAIHIEJ_00784

6. Dihydrodipicolinate reductase (NADPH), EC 1.3.1.26
   2,3-Dihydrodipicolinate + H+ + NADPH → NADP+ + 2,3,4,5-Tetrahydrodipicolinate  (cytosol)
   Genes: JPAIHIEJ_01594

7. Tetrahydrodipicolinate succinylase, EC 2.3.1.117
   H2O + Succinyl-CoA + 2,3,4,5-Tetrahydrodipicolinate → CoA + N-Succinyl-2-L-amino-6-oxoheptanedioate  (cytosol)
   Genes: JPAIHIEJ_00203

8. Succinyldiaminopimelate transaminase, EC 2.6.1.17
   2-Oxoglutarate + N-Succinyl-LL-2,6-diaminoheptanedioate ⇌ L-Glutamate + N-Succinyl-2-L-amino-6-oxoheptanedioate  (cytosol)

9. Homoserine kinase, EC 2.7.1.39
   ATP + L-Homoserine → ADP + H+ + O-Phospho-L-homoserine  (cytosol)
   Genes: JPAIHIEJ_00655

10. Threonine synthase, EC 4.2.3.1
   H2O + O-Phospho-L-homoserine → Phosphate + L-Threonine  (cytosol)
   Genes: JPAIHIEJ_01194

11. Threonine aldolase, EC 4.1.2.48, 4.1.2.5
   L-Threonine → Acetaldehyde + Glycine  (cytosol)
   Genes: JPAIHIEJ_01764

12. Succinyl-diaminopimelate desuccinylase, EC 3.5.1.18
   H2O + N-Succinyl-LL-2,6-diaminoheptanedioate → LL-2,6-Diaminoheptanedioate + Succinate  (cytosol)
   Genes: JPAIHIEJ_01915

13. Diaminopimelate epimerase, EC 5.1.1.7
   LL-2,6-Diaminoheptanedioate ⇌ Meso-2,6-Diaminoheptanedioate  (cytosol)

14. Diaminopimelate decarboxylase, EC 4.1.1.20
   Meso-2,6-Diaminoheptanedioate + H+ → CO2 + L-Lysine  (cytosol)
   Genes: JPAIHIEJ_01359

15. Lysine decarboxylase, EC 4.1.1.18
   H+ + L-Lysine → 1,5-Diaminopentane + CO2  (cytosol)
   Genes: JPAIHIEJ_00032

16. L-allo-Threonine Aldolase
   L-Allo-threonine → Acetaldehyde + Glycine  (cytosol)